Citrate cycle (TCA cycle) in an organism or community that the file does not name
Subsystem of iCTH664 (maranasgroup/iCTH669), a genome-scale metabolic model of an organism or community that the file does not name. It holds 3 reactions and 4 genes.
The model file names no subsystems; reactions are grouped by the subsystem or pathway that their identifiers have in BiGG, VMH, KEGG or MetaCyc, so a group may be only a fragment of its pathway.

- Isocitrate_c + NADP_c → H plus c + NADPH_c + Oxalosuccinate_c in the cytosol. Isocitrate:NADP+ oxidoreductase (decarboxylating) (EC 1.1.1.42), encoded by GenBank_isocitrate_dehydrogenase,_NADP__dependent_Clo1313_1944.
- H plus c + Oxalosuccinate_c → 2 Oxoglutarate c + CO2_c in the cytosol. oxalosuccinate carboxy-lyase (2-oxoglutarate-forming) (EC 1.1.1.42), encoded by GenBank_isocitrate_dehydrogenase,_NADP__dependent_Clo1313_1944.
- 2 Oxoglutarate c + CoA_c + 2 Oxidizedferredoxin_c → CO2_c + 2 Reducedferredoxin_c + H plus c + Succinyl CoA c in the cytosol. 2-oxoglutarate:ferredoxin oxidoreductase (decarboxylating) (EC 1.2.7.3), encoded by GenBank_thiamine_pyrophosphate_TPP__binding_domain__containing_protein_Clo1313_1355 or GenBank_4Fe__4S_ferredoxin_iron__sulfur_binding_domain_protein_Clo1313_1353 or GenBank_Pyruvate/ketoisovalerate_oxidoreductase,_catalytic_domain_Clo1313_1356.